Valine, leucine and isoleucine biosynthesis in an organism or community that the file does not name
Subsystem of allOutput (diCenzo-GC/Rhizobium_review_article), a genome-scale metabolic model of an organism or community that the file does not name. It holds 9 reactions and 6 genes.
The model file names no subsystems; reactions are grouped by the subsystem or pathway that their identifiers have in BiGG, VMH, KEGG or MetaCyc, so a group may be only a fragment of its pathway.

1. (S)-2-aceto-2-hydroxybutanoate reductoisomerase reaction 1, EC 1.1.1.86, 5.4.99.3
   2-Aceto-2-hydroxybutanoate <-> (R)-3-Hydroxy-3-methyl-2-oxopentanoate  (cytosol)
   Genes: smc04346
   Note: PROTEIN_ASSOCIATION:IlvC;KEGG_RID:R05069;PROTEIN_CLASS:1.1.1.86;SUPPORT_LEVEL:Experimental;REFERENCES:de las Nieves Peltzer et al 2008; This study;The evidence from this study includes both Tn-seq and independent mutagenesis and confirmation of auxotrophy.

2. (S)-2-aceto-2-hydroxybutanoate reductoisomerase reaction 2, EC 1.1.1.86
   NADP + 2,3-Dihydroxy-3-methylvalerate <-> NADPH + H+ + (R)-3-Hydroxy-3-methyl-2-oxopentanoate  (cytosol)
   Genes: smc04346
   Note: PROTEIN_ASSOCIATION:IlvC;KEGG_RID:R05068;PROTEIN_CLASS:1.1.1.86;SUPPORT_LEVEL:Experimental;REFERENCES:de las Nieves Peltzer et al 2008; This study;The evidence from this study includes both Tn-seq and independent mutagenesis and confirmation of auxotrophy.

3. (R)-2 3-dihydroxy-3-methylpentanoate dehydratase, EC 4.2.1.9
   2,3-Dihydroxy-3-methylvalerate -> H2O + 3MOP  (cytosol)
   Genes: smc04045
   Note: PROTEIN_ASSOCIATION:IlvD2;KEGG_RID:R05070;PROTEIN_CLASS:4.2.1.9;SUPPORT_LEVEL:Experimental;REFERENCES:de las Nieves Peltzer et al 2008; This study

4. (R)-2 3-dihydroxy-3-methylbutanoate oxidoreductase, EC 1.1.1.86
   NADP + 2,3-Dihydroxy-isovalerate <-> NADPH + H+ + 2-Oxo-3-hydroxyisovalerate  (cytosol)
   Genes: smc04346
   Note: PROTEIN_ASSOCIATION:IlvC;KEGG_RID:R04440;PROTEIN_CLASS:1.1.1.86;SUPPORT_LEVEL:Experimental;REFERENCES:de las Nieves Peltzer et al 2008; This study;The evidence from this study includes both Tn-seq and independent mutagenesis and confirmation of auxotrophy.

5. 2-isopropylmalate synthase, EC 2.3.3.13, 4.1.3.12
   H2O + Acetyl-CoA + 3-Methyl-2-oxobutanoate -> CoA + H+ + 2-Isopropylmalate  (cytosol)
   Genes: smc02717
   Note: PROTEIN_ASSOCIATION:LeuA1;KEGG_RID:R01213;PROTEIN_CLASS:4.1.3.12;SUPPORT_LEVEL:Experimental;REFERENCES:Sanjuán-Pinilla et al 2002; de las Nieves Peltzer et al 2008

6. 2-isopropylmalate isomerase, EC 4.2.1.33
   2-Isopropylmalate <-> H2O + 2-Isopropylmaleate  (cytosol)
   Genes: smc03795 and smc03823
   Note: PROTEIN_ASSOCIATION:(LeuD and LeuC);KEGG_RID:R03968;PROTEIN_CLASS:4.2.1.33;SUPPORT_LEVEL:Experimental;REFERENCES:de las Nieves Peltzer et al 2008; This study

7. 3-Isopropylmalate hydro-lyase, EC 4.2.1.33
   3-Isopropylmalate <-> H2O + 2-Isopropylmaleate  (cytosol)
   Genes: smc03823 and smc03795
   Note: PROTEIN_ASSOCIATION:(LeuC and LeuD);KEGG_RID:R04001;PROTEIN_CLASS:4.2.1.33;SUPPORT_LEVEL:Experimental;REFERENCES:de las Nieves Peltzer et al 2008; This study

8. 3-isopropylmalate dehydrogenase, EC 1.1.1.85
   NAD + 3-Isopropylmalate <-> NADH + H+ + 2-isopropyl-3-oxosuccinate  (cytosol)
   Genes: smc04405
   Note: PROTEIN_ASSOCIATION:LeuB;KEGG_RID:R04426;PROTEIN_CLASS:1.1.1.85;SUPPORT_LEVEL:Experimental;REFERENCES:de las Nieves Peltzer et al 2008; This study

9. 2-Oxo-4-methyl-3-carboxypentanoate decarboxylation
   H+ + 2-isopropyl-3-oxosuccinate -> CO2 + 4MOP  (cytosol)
   Genes: none (spontaneous)
   Note: PROTEIN_ASSOCIATION:Spontaneous;KEGG_RID:R01652;PROTEIN_CLASS:;SUPPORT_LEVEL:;REFERENCES:

Genes: smc04346, smc04045, smc02717, smc03795, smc03823, smc04405